modelKMX_COL (edkerk/pcSecYeastSpecies): Transport (part 93 of 111)
Organism: an organism or community that the file does not name
21465 reactions and 269 genes.
The model file names no subsystems; reactions are grouped by the subsystem or pathway that their identifiers have in BiGG, VMH, KEGG or MetaCyc, so a group may be only a fragment of its pathway.

17046. antiport: H+ vs L-valine [e]<=>[c] (r_1475_4_fwd)
   H+ [cytoplasm] + L-valine [extracellular] => L-valine [cytoplasm] + H+ [extracellular]
   Genes: KLMA_10789

17047. antiport: H+ vs L-valine [e]<=>[c] (r_1475_5_fwd)
   H+ [cytoplasm] + L-valine [extracellular] => L-valine [cytoplasm] + H+ [extracellular]
   Genes: KLMA_10394

17048. antiport: H+ vs L-valine [e]<=>[c] (r_1475_6_fwd)
   H+ [cytoplasm] + L-valine [extracellular] => L-valine [cytoplasm] + H+ [extracellular]
   Genes: KLMA_10071

17049. antiport: H+ vs L-valine [e]<=>[c] (r_1475_7_fwd)
   H+ [cytoplasm] + L-valine [extracellular] => L-valine [cytoplasm] + H+ [extracellular]
   Genes: KLMA_80054

17050. antiport: H+ vs L-valine [e]<=>[c] (r_1475_8_fwd)
   H+ [cytoplasm] + L-valine [extracellular] => L-valine [cytoplasm] + H+ [extracellular]
   Genes: KLMA_80071

17051. antiport: H+ vs L-valine [e]<=>[c] (r_1475_9_fwd)
   H+ [cytoplasm] + L-valine [extracellular] => L-valine [cytoplasm] + H+ [extracellular]
   Genes: KLMA_10009

17052. diffusion: L-valine [e]<=>[c] (r_1667_fwd)
   L-valine [extracellular] => L-valine [cytoplasm]
   Genes: KLMA_10311

17053. active diffusion: laurate [c]=>[e] (r_1277_1)
   ATP [cytoplasm] + H2O [cytoplasm] + laurate [cytoplasm] => H+ [cytoplasm] + ADP [cytoplasm] + phosphate [cytoplasm] + laurate [extracellular]
   Genes: KLMA_20644

17054. antiport: H+ vs laurate [e]<=>[c] (r_1476_1_rvs)
   H+ [cytoplasm] + laurate [extracellular] => laurate [cytoplasm] + H+ [extracellular]
   Genes: KLMA_40084

17055. active diffusion: laurate [c]=>[e] (r_1277_2)
   ATP [cytoplasm] + H2O [cytoplasm] + laurate [cytoplasm] => H+ [cytoplasm] + ADP [cytoplasm] + phosphate [cytoplasm] + laurate [extracellular]
   Genes: KLMA_50118

17056. antiport: H+ vs laurate [e]<=>[c] (r_1476_2_rvs)
   H+ [cytoplasm] + laurate [extracellular] => laurate [cytoplasm] + H+ [extracellular]
   Genes: KLMA_50139

17057. active diffusion: laurate [c]=>[e] (r_1277_3)
   ATP [cytoplasm] + H2O [cytoplasm] + laurate [cytoplasm] => H+ [cytoplasm] + ADP [cytoplasm] + phosphate [cytoplasm] + laurate [extracellular]
   Genes: KLMA_70191

17058. diffusion: laurate [e]<=>[c] (r_1668_1_fwd)
   laurate [extracellular] => laurate [cytoplasm]
   Genes: KLMA_20691

17059. active diffusion: laurate [c]=>[e] (r_1277_4)
   ATP [cytoplasm] + H2O [cytoplasm] + laurate [cytoplasm] => H+ [cytoplasm] + ADP [cytoplasm] + phosphate [cytoplasm] + laurate [extracellular]
   Genes: KLMA_10710

17060. diffusion: laurate [e]<=>[c] (r_1668_2_fwd)
   laurate [extracellular] => laurate [cytoplasm]
   Genes: KLMA_60040

17061. active diffusion: laurate [c]=>[e] (r_1277_5)
   ATP [cytoplasm] + H2O [cytoplasm] + laurate [cytoplasm] => H+ [cytoplasm] + ADP [cytoplasm] + phosphate [cytoplasm] + laurate [extracellular]
   Genes: KLMA_50290

17062. diffusion: laurate [e]<=>[c] (r_1668_3_fwd)
   laurate [extracellular] => laurate [cytoplasm]
   Genes: KLMA_20423

17063. antiport: H+ vs laurate [e]<=>[c] (r_1476_1_fwd)
   laurate [cytoplasm] + H+ [extracellular] => H+ [cytoplasm] + laurate [extracellular]
   Genes: KLMA_40084

17064. diffusion: laurate [e]<=>[c] (r_1668_4_fwd)
   laurate [extracellular] => laurate [cytoplasm]
   Genes: KLMA_20459

17065. antiport: H+ vs laurate [e]<=>[c] (r_1476_2_fwd)
   laurate [cytoplasm] + H+ [extracellular] => H+ [cytoplasm] + laurate [extracellular]
   Genes: KLMA_50139

17066. diffusion: laurate [e]<=>[c] (r_1668_5_fwd)
   laurate [extracellular] => laurate [cytoplasm]
   Genes: KLMA_80367

17067. diffusion: laurate [e]<=>[c] (r_1668_1_rvs)
   laurate [cytoplasm] => laurate [extracellular]
   Genes: KLMA_20691

17068. diffusion: laurate [e]<=>[c] (r_1668_6_fwd)
   laurate [extracellular] => laurate [cytoplasm]
   Genes: KLMA_50592

17069. diffusion: laurate [e]<=>[c] (r_1668_2_rvs)
   laurate [cytoplasm] => laurate [extracellular]
   Genes: KLMA_60040

17070. diffusion: laurate [e]<=>[c] (r_1668_7_fwd)
   laurate [extracellular] => laurate [cytoplasm]
   Genes: KLMA_10712

17071. diffusion: laurate [e]<=>[c] (r_1668_3_rvs)
   laurate [cytoplasm] => laurate [extracellular]
   Genes: KLMA_20423

17072. diffusion: laurate [e]<=>[c] (r_1668_8_fwd)
   laurate [extracellular] => laurate [cytoplasm]
   Genes: KLMA_50274

17073. diffusion: laurate [e]<=>[c] (r_1668_4_rvs)
   laurate [cytoplasm] => laurate [extracellular]
   Genes: KLMA_20459

17074. diffusion: laurate [e]<=>[c] (r_1668_5_rvs)
   laurate [cytoplasm] => laurate [extracellular]
   Genes: KLMA_80367

17075. diffusion: laurate [e]<=>[c] (r_1668_6_rvs)
   laurate [cytoplasm] => laurate [extracellular]
   Genes: KLMA_50592

17076. diffusion: laurate [e]<=>[c] (r_1668_7_rvs)
   laurate [cytoplasm] => laurate [extracellular]
   Genes: KLMA_10712

17077. diffusion: laurate [e]<=>[c] (r_1668_8_rvs)
   laurate [cytoplasm] => laurate [extracellular]
   Genes: KLMA_50274

17078. active diffusion: myristate [c]=>[e] (r_1278_1)
   ATP [cytoplasm] + H2O [cytoplasm] + myristate [cytoplasm] => H+ [cytoplasm] + ADP [cytoplasm] + phosphate [cytoplasm] + myristate [extracellular]
   Genes: KLMA_20644

17079. diffusion: myristate [e]<=>[c] (r_1673_1_rvs)
   myristate [extracellular] => myristate [cytoplasm]
   Genes: KLMA_20691

17080. active diffusion: myristate [c]=>[e] (r_1278_2)
   ATP [cytoplasm] + H2O [cytoplasm] + myristate [cytoplasm] => H+ [cytoplasm] + ADP [cytoplasm] + phosphate [cytoplasm] + myristate [extracellular]
   Genes: KLMA_50118

17081. diffusion: myristate [e]<=>[c] (r_1673_2_rvs)
   myristate [extracellular] => myristate [cytoplasm]
   Genes: KLMA_20459

17082. active diffusion: myristate [c]=>[e] (r_1278_3)
   ATP [cytoplasm] + H2O [cytoplasm] + myristate [cytoplasm] => H+ [cytoplasm] + ADP [cytoplasm] + phosphate [cytoplasm] + myristate [extracellular]
   Genes: KLMA_70191

17083. diffusion: myristate [e]<=>[c] (r_1673_3_rvs)
   myristate [extracellular] => myristate [cytoplasm]
   Genes: KLMA_80367

17084. active diffusion: myristate [c]=>[e] (r_1278_4)
   ATP [cytoplasm] + H2O [cytoplasm] + myristate [cytoplasm] => H+ [cytoplasm] + ADP [cytoplasm] + phosphate [cytoplasm] + myristate [extracellular]
   Genes: KLMA_10710

17085. diffusion: myristate [e]<=>[c] (r_1673_4_rvs)
   myristate [extracellular] => myristate [cytoplasm]
   Genes: KLMA_50592

17086. active diffusion: myristate [c]=>[e] (r_1278_5)
   ATP [cytoplasm] + H2O [cytoplasm] + myristate [cytoplasm] => H+ [cytoplasm] + ADP [cytoplasm] + phosphate [cytoplasm] + myristate [extracellular]
   Genes: KLMA_50290

17087. diffusion: myristate [e]<=>[c] (r_1673_5_rvs)
   myristate [extracellular] => myristate [cytoplasm]
   Genes: KLMA_10712

17088. active diffusion: myristate [c]=>[m] (r_1279_1)
   H2O [mitochondrion] + ATP [mitochondrion] + myristate [cytoplasm] => H+ [mitochondrion] + ADP [mitochondrion] + phosphate [mitochondrion] + myristate [mitochondrion]
   Genes: KLMA_10257

17089. active diffusion: myristate [m]=>[c] (r_1280_1)
   H2O [mitochondrion] + ATP [mitochondrion] + myristate [mitochondrion] => H+ [mitochondrion] + ADP [mitochondrion] + phosphate [mitochondrion] + myristate [cytoplasm]
   Genes: KLMA_80322

17090. active diffusion: myristate [c]=>[m] (r_1279_2)
   H2O [mitochondrion] + ATP [mitochondrion] + myristate [cytoplasm] => H+ [mitochondrion] + ADP [mitochondrion] + phosphate [mitochondrion] + myristate [mitochondrion]
   Genes: KLMA_70251

17091. active diffusion: myristate [m]=>[c] (r_1280_10)
   H2O [mitochondrion] + ATP [mitochondrion] + myristate [mitochondrion] => H+ [mitochondrion] + ADP [mitochondrion] + phosphate [mitochondrion] + myristate [cytoplasm]
   Genes: KLMA_10811

17092. active diffusion: myristate [c]=>[m] (r_1279_3)
   H2O [mitochondrion] + ATP [mitochondrion] + myristate [cytoplasm] => H+ [mitochondrion] + ADP [mitochondrion] + phosphate [mitochondrion] + myristate [mitochondrion]
   Genes: KLMA_40573

17093. active diffusion: myristate [m]=>[c] (r_1280_11)
   H2O [mitochondrion] + ATP [mitochondrion] + myristate [mitochondrion] => H+ [mitochondrion] + ADP [mitochondrion] + phosphate [mitochondrion] + myristate [cytoplasm]
   Genes: KLMA_20093

17094. diffusion: myristate [c]=>[m] (r_1672)
   myristate [cytoplasm] => myristate [mitochondrion]
   Genes: KLMA_60104

17095. active diffusion: myristate [m]=>[c] (r_1280_12)
   H2O [mitochondrion] + ATP [mitochondrion] + myristate [mitochondrion] => H+ [mitochondrion] + ADP [mitochondrion] + phosphate [mitochondrion] + myristate [cytoplasm]
   Genes: KLMA_50087

17096. diffusion: myristate [e]<=>[c] (r_1673_1_fwd)
   myristate [cytoplasm] => myristate [extracellular]
   Genes: KLMA_20691

17097. diffusion: myristate [e]<=>[c] (r_1673_6_rvs)
   myristate [extracellular] => myristate [cytoplasm]
   Genes: KLMA_50274

17098. diffusion: myristate [e]<=>[c] (r_1673_2_fwd)
   myristate [cytoplasm] => myristate [extracellular]
   Genes: KLMA_20459

17099. diffusion: myristate [e]<=>[c] (r_1673_3_fwd)
   myristate [cytoplasm] => myristate [extracellular]
   Genes: KLMA_80367

17100. diffusion: myristate [e]<=>[c] (r_1673_4_fwd)
   myristate [cytoplasm] => myristate [extracellular]
   Genes: KLMA_50592

17101. diffusion: myristate [e]<=>[c] (r_1673_5_fwd)
   myristate [cytoplasm] => myristate [extracellular]
   Genes: KLMA_10712

17102. diffusion: myristate [e]<=>[c] (r_1673_6_fwd)
   myristate [cytoplasm] => myristate [extracellular]
   Genes: KLMA_50274

17103. diffusion: myristate [m]<=>[c] (r_1674_rvs)
   myristate [cytoplasm] => myristate [mitochondrion]
   Genes: KLMA_50482

17104. active diffusion: myristate [m]=>[c] (r_1280_13)
   H2O [mitochondrion] + ATP [mitochondrion] + myristate [mitochondrion] => H+ [mitochondrion] + ADP [mitochondrion] + phosphate [mitochondrion] + myristate [cytoplasm]
   Genes: KLMA_10353

17105. active diffusion: myristate [m]=>[c] (r_1280_14)
   H2O [mitochondrion] + ATP [mitochondrion] + myristate [mitochondrion] => H+ [mitochondrion] + ADP [mitochondrion] + phosphate [mitochondrion] + myristate [cytoplasm]
   Genes: KLMA_60294

17106. active diffusion: myristate [m]=>[c] (r_1280_15)
   H2O [mitochondrion] + ATP [mitochondrion] + myristate [mitochondrion] => H+ [mitochondrion] + ADP [mitochondrion] + phosphate [mitochondrion] + myristate [cytoplasm]
   Genes: KLMA_50195

17107. active diffusion: myristate [m]=>[c] (r_1280_16)
   H2O [mitochondrion] + ATP [mitochondrion] + myristate [mitochondrion] => H+ [mitochondrion] + ADP [mitochondrion] + phosphate [mitochondrion] + myristate [cytoplasm]
   Genes: KLMA_20731

17108. active diffusion: myristate [m]=>[c] (r_1280_17)
   H2O [mitochondrion] + ATP [mitochondrion] + myristate [mitochondrion] => H+ [mitochondrion] + ADP [mitochondrion] + phosphate [mitochondrion] + myristate [cytoplasm]
   Genes: KLMA_70202

17109. active diffusion: myristate [m]=>[c] (r_1280_18)
   H2O [mitochondrion] + ATP [mitochondrion] + myristate [mitochondrion] => H+ [mitochondrion] + ADP [mitochondrion] + phosphate [mitochondrion] + myristate [cytoplasm]
   Genes: KLMA_40309

17110. active diffusion: myristate [m]=>[c] (r_1280_19)
   H2O [mitochondrion] + ATP [mitochondrion] + myristate [mitochondrion] => H+ [mitochondrion] + ADP [mitochondrion] + phosphate [mitochondrion] + myristate [cytoplasm]
   Genes: KLMA_40459

17111. active diffusion: myristate [m]=>[c] (r_1280_2)
   H2O [mitochondrion] + ATP [mitochondrion] + myristate [mitochondrion] => H+ [mitochondrion] + ADP [mitochondrion] + phosphate [mitochondrion] + myristate [cytoplasm]
   Genes: KLMA_30456

17112. active diffusion: myristate [m]=>[c] (r_1280_3)
   H2O [mitochondrion] + ATP [mitochondrion] + myristate [mitochondrion] => H+ [mitochondrion] + ADP [mitochondrion] + phosphate [mitochondrion] + myristate [cytoplasm]
   Genes: KLMA_40511

17113. active diffusion: myristate [m]=>[c] (r_1280_4)
   H2O [mitochondrion] + ATP [mitochondrion] + myristate [mitochondrion] => H+ [mitochondrion] + ADP [mitochondrion] + phosphate [mitochondrion] + myristate [cytoplasm]
   Genes: KLMA_60198

17114. active diffusion: myristate [m]=>[c] (r_1280_5)
   H2O [mitochondrion] + ATP [mitochondrion] + myristate [mitochondrion] => H+ [mitochondrion] + ADP [mitochondrion] + phosphate [mitochondrion] + myristate [cytoplasm]
   Genes: KLMA_70295

17115. active diffusion: myristate [m]=>[c] (r_1280_6)
   H2O [mitochondrion] + ATP [mitochondrion] + myristate [mitochondrion] => H+ [mitochondrion] + ADP [mitochondrion] + phosphate [mitochondrion] + myristate [cytoplasm]
   Genes: KLMA_20626

17116. active diffusion: myristate [m]=>[c] (r_1280_7)
   H2O [mitochondrion] + ATP [mitochondrion] + myristate [mitochondrion] => H+ [mitochondrion] + ADP [mitochondrion] + phosphate [mitochondrion] + myristate [cytoplasm]
   Genes: KLMA_80337

17117. active diffusion: myristate [m]=>[c] (r_1280_8)
   H2O [mitochondrion] + ATP [mitochondrion] + myristate [mitochondrion] => H+ [mitochondrion] + ADP [mitochondrion] + phosphate [mitochondrion] + myristate [cytoplasm]
   Genes: KLMA_50550

17118. active diffusion: myristate [m]=>[c] (r_1280_9)
   H2O [mitochondrion] + ATP [mitochondrion] + myristate [mitochondrion] => H+ [mitochondrion] + ADP [mitochondrion] + phosphate [mitochondrion] + myristate [cytoplasm]
   Genes: KLMA_20424

17119. diffusion: myristate [m]<=>[c] (r_1674_fwd)
   myristate [mitochondrion] => myristate [cytoplasm]
   Genes: KLMA_50482

17120. diffusion: myristate [m]=>[c] (r_1675)
   myristate [mitochondrion] => myristate [cytoplasm]
   Genes: KLMA_20433

17121. active diffusion: nicotinate [c]=>[e] (r_1282_1)
   ATP [cytoplasm] + H2O [cytoplasm] + nicotinate [cytoplasm] => H+ [cytoplasm] + ADP [cytoplasm] + phosphate [cytoplasm] + nicotinate [extracellular]
   Genes: KLMA_20471

17122. active diffusion: nicotinate [e]=>[c] (r_1283_1)
   ATP [cytoplasm] + H2O [cytoplasm] + nicotinate [extracellular] => H+ [cytoplasm] + ADP [cytoplasm] + phosphate [cytoplasm] + nicotinate [cytoplasm]
   Genes: KLMA_10655

17123. active diffusion: nicotinate [c]=>[e] (r_1282_2)
   ATP [cytoplasm] + H2O [cytoplasm] + nicotinate [cytoplasm] => H+ [cytoplasm] + ADP [cytoplasm] + phosphate [cytoplasm] + nicotinate [extracellular]
   Genes: KLMA_10655

17124. active diffusion: nicotinate [e]=>[c] (r_1283_2)
   ATP [cytoplasm] + H2O [cytoplasm] + nicotinate [extracellular] => H+ [cytoplasm] + ADP [cytoplasm] + phosphate [cytoplasm] + nicotinate [cytoplasm]
   Genes: KLMA_40244

17125. active diffusion: nicotinate [c]=>[e] (r_1282_3)
   ATP [cytoplasm] + H2O [cytoplasm] + nicotinate [cytoplasm] => H+ [cytoplasm] + ADP [cytoplasm] + phosphate [cytoplasm] + nicotinate [extracellular]
   Genes: KLMA_40244

17126. active diffusion: nicotinate [e]=>[c] (r_1283_3)
   ATP [cytoplasm] + H2O [cytoplasm] + nicotinate [extracellular] => H+ [cytoplasm] + ADP [cytoplasm] + phosphate [cytoplasm] + nicotinate [cytoplasm]
   Genes: KLMA_40245

17127. active diffusion: nicotinate [c]=>[e] (r_1282_4)
   ATP [cytoplasm] + H2O [cytoplasm] + nicotinate [cytoplasm] => H+ [cytoplasm] + ADP [cytoplasm] + phosphate [cytoplasm] + nicotinate [extracellular]
   Genes: KLMA_40245

17128. active diffusion: nicotinate [e]=>[c] (r_1283_4)
   ATP [cytoplasm] + H2O [cytoplasm] + nicotinate [extracellular] => H+ [cytoplasm] + ADP [cytoplasm] + phosphate [cytoplasm] + nicotinate [cytoplasm]
   Genes: KLMA_10653

17129. active diffusion: nicotinate [c]=>[e] (r_1282_5)
   ATP [cytoplasm] + H2O [cytoplasm] + nicotinate [cytoplasm] => H+ [cytoplasm] + ADP [cytoplasm] + phosphate [cytoplasm] + nicotinate [extracellular]
   Genes: KLMA_10653

17130. antiport: H+ vs nicotinate [e]<=>[c] (r_1478_10_fwd)
   H+ [extracellular] + nicotinate [extracellular] => H+ [cytoplasm] + nicotinate [cytoplasm]
   Genes: KLMA_20284

17131. antiport: H+ vs nicotinate [e]<=>[c] (r_1478_10_rvs)
   H+ [cytoplasm] + nicotinate [cytoplasm] => H+ [extracellular] + nicotinate [extracellular]
   Genes: KLMA_20284

17132. antiport: H+ vs nicotinate [e]<=>[c] (r_1478_11_fwd)
   H+ [extracellular] + nicotinate [extracellular] => H+ [cytoplasm] + nicotinate [cytoplasm]
   Genes: KLMA_30001

17133. antiport: H+ vs nicotinate [e]<=>[c] (r_1478_11_rvs)
   H+ [cytoplasm] + nicotinate [cytoplasm] => H+ [extracellular] + nicotinate [extracellular]
   Genes: KLMA_30001

17134. antiport: H+ vs nicotinate [e]<=>[c] (r_1478_12_fwd)
   H+ [extracellular] + nicotinate [extracellular] => H+ [cytoplasm] + nicotinate [cytoplasm]
   Genes: KLMA_30601

17135. antiport: H+ vs nicotinate [e]<=>[c] (r_1478_12_rvs)
   H+ [cytoplasm] + nicotinate [cytoplasm] => H+ [extracellular] + nicotinate [extracellular]
   Genes: KLMA_30601

17136. antiport: H+ vs nicotinate [e]<=>[c] (r_1478_13_fwd)
   H+ [extracellular] + nicotinate [extracellular] => H+ [cytoplasm] + nicotinate [cytoplasm]
   Genes: KLMA_30672

17137. antiport: H+ vs nicotinate [e]<=>[c] (r_1478_13_rvs)
   H+ [cytoplasm] + nicotinate [cytoplasm] => H+ [extracellular] + nicotinate [extracellular]
   Genes: KLMA_30672

17138. antiport: H+ vs nicotinate [e]<=>[c] (r_1478_14_fwd)
   H+ [extracellular] + nicotinate [extracellular] => H+ [cytoplasm] + nicotinate [cytoplasm]
   Genes: KLMA_40006

17139. antiport: H+ vs nicotinate [e]<=>[c] (r_1478_14_rvs)
   H+ [cytoplasm] + nicotinate [cytoplasm] => H+ [extracellular] + nicotinate [extracellular]
   Genes: KLMA_40006

17140. antiport: H+ vs nicotinate [e]<=>[c] (r_1478_15_fwd)
   H+ [extracellular] + nicotinate [extracellular] => H+ [cytoplasm] + nicotinate [cytoplasm]
   Genes: KLMA_50001

17141. antiport: H+ vs nicotinate [e]<=>[c] (r_1478_15_rvs)
   H+ [cytoplasm] + nicotinate [cytoplasm] => H+ [extracellular] + nicotinate [extracellular]
   Genes: KLMA_50001

17142. antiport: H+ vs nicotinate [e]<=>[c] (r_1478_16_fwd)
   H+ [extracellular] + nicotinate [extracellular] => H+ [cytoplasm] + nicotinate [cytoplasm]
   Genes: KLMA_50121

17143. antiport: H+ vs nicotinate [e]<=>[c] (r_1478_16_rvs)
   H+ [cytoplasm] + nicotinate [cytoplasm] => H+ [extracellular] + nicotinate [extracellular]
   Genes: KLMA_50121

17144. antiport: H+ vs nicotinate [e]<=>[c] (r_1478_17_fwd)
   H+ [extracellular] + nicotinate [extracellular] => H+ [cytoplasm] + nicotinate [cytoplasm]
   Genes: KLMA_60558

17145. antiport: H+ vs nicotinate [e]<=>[c] (r_1478_17_rvs)
   H+ [cytoplasm] + nicotinate [cytoplasm] => H+ [extracellular] + nicotinate [extracellular]
   Genes: KLMA_60558

17146. antiport: H+ vs nicotinate [e]<=>[c] (r_1478_18_fwd)
   H+ [extracellular] + nicotinate [extracellular] => H+ [cytoplasm] + nicotinate [cytoplasm]
   Genes: KLMA_70001

17147. antiport: H+ vs nicotinate [e]<=>[c] (r_1478_18_rvs)
   H+ [cytoplasm] + nicotinate [cytoplasm] => H+ [extracellular] + nicotinate [extracellular]
   Genes: KLMA_70001

17148. antiport: H+ vs nicotinate [e]<=>[c] (r_1478_19_fwd)
   H+ [extracellular] + nicotinate [extracellular] => H+ [cytoplasm] + nicotinate [cytoplasm]
   Genes: KLMA_50233

17149. antiport: H+ vs nicotinate [e]<=>[c] (r_1478_19_rvs)
   H+ [cytoplasm] + nicotinate [cytoplasm] => H+ [extracellular] + nicotinate [extracellular]
   Genes: KLMA_50233

17150. antiport: H+ vs nicotinate [e]<=>[c] (r_1478_1_fwd)
   H+ [extracellular] + nicotinate [extracellular] => H+ [cytoplasm] + nicotinate [cytoplasm]
   Genes: KLMA_80174

17151. antiport: H+ vs nicotinate [e]<=>[c] (r_1478_1_rvs)
   H+ [cytoplasm] + nicotinate [cytoplasm] => H+ [extracellular] + nicotinate [extracellular]
   Genes: KLMA_80174

17152. antiport: H+ vs nicotinate [e]<=>[c] (r_1478_20_fwd)
   H+ [extracellular] + nicotinate [extracellular] => H+ [cytoplasm] + nicotinate [cytoplasm]
   Genes: KLMA_50332

17153. antiport: H+ vs nicotinate [e]<=>[c] (r_1478_20_rvs)
   H+ [cytoplasm] + nicotinate [cytoplasm] => H+ [extracellular] + nicotinate [extracellular]
   Genes: KLMA_50332

17154. antiport: H+ vs nicotinate [e]<=>[c] (r_1478_21_fwd)
   H+ [extracellular] + nicotinate [extracellular] => H+ [cytoplasm] + nicotinate [cytoplasm]
   Genes: KLMA_80074

17155. antiport: H+ vs nicotinate [e]<=>[c] (r_1478_21_rvs)
   H+ [cytoplasm] + nicotinate [cytoplasm] => H+ [extracellular] + nicotinate [extracellular]
   Genes: KLMA_80074

17156. antiport: H+ vs nicotinate [e]<=>[c] (r_1478_22_fwd)
   H+ [extracellular] + nicotinate [extracellular] => H+ [cytoplasm] + nicotinate [cytoplasm]
   Genes: KLMA_10475

17157. antiport: H+ vs nicotinate [e]<=>[c] (r_1478_22_rvs)
   H+ [cytoplasm] + nicotinate [cytoplasm] => H+ [extracellular] + nicotinate [extracellular]
   Genes: KLMA_10475

17158. antiport: H+ vs nicotinate [e]<=>[c] (r_1478_23_fwd)
   H+ [extracellular] + nicotinate [extracellular] => H+ [cytoplasm] + nicotinate [cytoplasm]
   Genes: KLMA_40096

17159. antiport: H+ vs nicotinate [e]<=>[c] (r_1478_23_rvs)
   H+ [cytoplasm] + nicotinate [cytoplasm] => H+ [extracellular] + nicotinate [extracellular]
   Genes: KLMA_40096

17160. antiport: H+ vs nicotinate [e]<=>[c] (r_1478_24_fwd)
   H+ [extracellular] + nicotinate [extracellular] => H+ [cytoplasm] + nicotinate [cytoplasm]
   Genes: KLMA_20544

17161. antiport: H+ vs nicotinate [e]<=>[c] (r_1478_24_rvs)
   H+ [cytoplasm] + nicotinate [cytoplasm] => H+ [extracellular] + nicotinate [extracellular]
   Genes: KLMA_20544

17162. antiport: H+ vs nicotinate [e]<=>[c] (r_1478_25_fwd)
   H+ [extracellular] + nicotinate [extracellular] => H+ [cytoplasm] + nicotinate [cytoplasm]
   Genes: KLMA_20151

17163. antiport: H+ vs nicotinate [e]<=>[c] (r_1478_25_rvs)
   H+ [cytoplasm] + nicotinate [cytoplasm] => H+ [extracellular] + nicotinate [extracellular]
   Genes: KLMA_20151

17164. antiport: H+ vs nicotinate [e]<=>[c] (r_1478_26_fwd)
   H+ [extracellular] + nicotinate [extracellular] => H+ [cytoplasm] + nicotinate [cytoplasm]
   Genes: KLMA_10831

17165. antiport: H+ vs nicotinate [e]<=>[c] (r_1478_26_rvs)
   H+ [cytoplasm] + nicotinate [cytoplasm] => H+ [extracellular] + nicotinate [extracellular]
   Genes: KLMA_10831

17166. antiport: H+ vs nicotinate [e]<=>[c] (r_1478_27_fwd)
   H+ [extracellular] + nicotinate [extracellular] => H+ [cytoplasm] + nicotinate [cytoplasm]
   Genes: KLMA_40019

17167. antiport: H+ vs nicotinate [e]<=>[c] (r_1478_27_rvs)
   H+ [cytoplasm] + nicotinate [cytoplasm] => H+ [extracellular] + nicotinate [extracellular]
   Genes: KLMA_40019

17168. antiport: H+ vs nicotinate [e]<=>[c] (r_1478_28_fwd)
   H+ [extracellular] + nicotinate [extracellular] => H+ [cytoplasm] + nicotinate [cytoplasm]
   Genes: KLMA_40084

17169. antiport: H+ vs nicotinate [e]<=>[c] (r_1478_28_rvs)
   H+ [cytoplasm] + nicotinate [cytoplasm] => H+ [extracellular] + nicotinate [extracellular]
   Genes: KLMA_40084

17170. antiport: H+ vs nicotinate [e]<=>[c] (r_1478_29_fwd)
   H+ [extracellular] + nicotinate [extracellular] => H+ [cytoplasm] + nicotinate [cytoplasm]
   Genes: KLMA_50139

17171. antiport: H+ vs nicotinate [e]<=>[c] (r_1478_29_rvs)
   H+ [cytoplasm] + nicotinate [cytoplasm] => H+ [extracellular] + nicotinate [extracellular]
   Genes: KLMA_50139

17172. antiport: H+ vs nicotinate [e]<=>[c] (r_1478_2_fwd)
   H+ [extracellular] + nicotinate [extracellular] => H+ [cytoplasm] + nicotinate [cytoplasm]
   Genes: KLMA_10635

17173. antiport: H+ vs nicotinate [e]<=>[c] (r_1478_2_rvs)
   H+ [cytoplasm] + nicotinate [cytoplasm] => H+ [extracellular] + nicotinate [extracellular]
   Genes: KLMA_10635

17174. antiport: H+ vs nicotinate [e]<=>[c] (r_1478_3_fwd)
   H+ [extracellular] + nicotinate [extracellular] => H+ [cytoplasm] + nicotinate [cytoplasm]
   Genes: KLMA_60414

17175. antiport: H+ vs nicotinate [e]<=>[c] (r_1478_3_rvs)
   H+ [cytoplasm] + nicotinate [cytoplasm] => H+ [extracellular] + nicotinate [extracellular]
   Genes: KLMA_60414

17176. antiport: H+ vs nicotinate [e]<=>[c] (r_1478_4_fwd)
   H+ [extracellular] + nicotinate [extracellular] => H+ [cytoplasm] + nicotinate [cytoplasm]
   Genes: KLMA_10789

17177. antiport: H+ vs nicotinate [e]<=>[c] (r_1478_4_rvs)
   H+ [cytoplasm] + nicotinate [cytoplasm] => H+ [extracellular] + nicotinate [extracellular]
   Genes: KLMA_10789

17178. antiport: H+ vs nicotinate [e]<=>[c] (r_1478_5_fwd)
   H+ [extracellular] + nicotinate [extracellular] => H+ [cytoplasm] + nicotinate [cytoplasm]
   Genes: KLMA_10370

17179. antiport: H+ vs nicotinate [e]<=>[c] (r_1478_5_rvs)
   H+ [cytoplasm] + nicotinate [cytoplasm] => H+ [extracellular] + nicotinate [extracellular]
   Genes: KLMA_10370

17180. antiport: H+ vs nicotinate [e]<=>[c] (r_1478_6_fwd)
   H+ [extracellular] + nicotinate [extracellular] => H+ [cytoplasm] + nicotinate [cytoplasm]
   Genes: KLMA_20826

17181. antiport: H+ vs nicotinate [e]<=>[c] (r_1478_6_rvs)
   H+ [cytoplasm] + nicotinate [cytoplasm] => H+ [extracellular] + nicotinate [extracellular]
   Genes: KLMA_20826

17182. antiport: H+ vs nicotinate [e]<=>[c] (r_1478_7_fwd)
   H+ [extracellular] + nicotinate [extracellular] => H+ [cytoplasm] + nicotinate [cytoplasm]
   Genes: KLMA_80071

17183. antiport: H+ vs nicotinate [e]<=>[c] (r_1478_7_rvs)
   H+ [cytoplasm] + nicotinate [cytoplasm] => H+ [extracellular] + nicotinate [extracellular]
   Genes: KLMA_80071

17184. antiport: H+ vs nicotinate [e]<=>[c] (r_1478_8_fwd)
   H+ [extracellular] + nicotinate [extracellular] => H+ [cytoplasm] + nicotinate [cytoplasm]
   Genes: KLMA_20258

17185. antiport: H+ vs nicotinate [e]<=>[c] (r_1478_8_rvs)
   H+ [cytoplasm] + nicotinate [cytoplasm] => H+ [extracellular] + nicotinate [extracellular]
   Genes: KLMA_20258

17186. antiport: H+ vs nicotinate [e]<=>[c] (r_1478_9_fwd)
   H+ [extracellular] + nicotinate [extracellular] => H+ [cytoplasm] + nicotinate [cytoplasm]
   Genes: KLMA_10009

17187. antiport: H+ vs nicotinate [e]<=>[c] (r_1478_9_rvs)
   H+ [cytoplasm] + nicotinate [cytoplasm] => H+ [extracellular] + nicotinate [extracellular]
   Genes: KLMA_10009

17188. active diffusion: nitric oxide [c]=>[e] (r_1284_1)
   ATP [cytoplasm] + H2O [cytoplasm] + nitric oxide [cytoplasm] => H+ [cytoplasm] + ADP [cytoplasm] + phosphate [cytoplasm] + nitric oxide [extracellular]
   Genes: KLMA_20471

17189. active diffusion: nitric oxide [e]=>[c] (r_1285_1)
   ATP [cytoplasm] + H2O [cytoplasm] + nitric oxide [extracellular] => H+ [cytoplasm] + ADP [cytoplasm] + phosphate [cytoplasm] + nitric oxide [cytoplasm]
   Genes: KLMA_10655

17190. active diffusion: nitric oxide [c]=>[e] (r_1284_2)
   ATP [cytoplasm] + H2O [cytoplasm] + nitric oxide [cytoplasm] => H+ [cytoplasm] + ADP [cytoplasm] + phosphate [cytoplasm] + nitric oxide [extracellular]
   Genes: KLMA_10655

17191. active diffusion: nitric oxide [e]=>[c] (r_1285_2)
   ATP [cytoplasm] + H2O [cytoplasm] + nitric oxide [extracellular] => H+ [cytoplasm] + ADP [cytoplasm] + phosphate [cytoplasm] + nitric oxide [cytoplasm]
   Genes: KLMA_40244

17192. active diffusion: nitric oxide [c]=>[e] (r_1284_3)
   ATP [cytoplasm] + H2O [cytoplasm] + nitric oxide [cytoplasm] => H+ [cytoplasm] + ADP [cytoplasm] + phosphate [cytoplasm] + nitric oxide [extracellular]
   Genes: KLMA_40244

17193. active diffusion: nitric oxide [e]=>[c] (r_1285_3)
   ATP [cytoplasm] + H2O [cytoplasm] + nitric oxide [extracellular] => H+ [cytoplasm] + ADP [cytoplasm] + phosphate [cytoplasm] + nitric oxide [cytoplasm]
   Genes: KLMA_40245

17194. active diffusion: nitric oxide [c]=>[e] (r_1284_4)
   ATP [cytoplasm] + H2O [cytoplasm] + nitric oxide [cytoplasm] => H+ [cytoplasm] + ADP [cytoplasm] + phosphate [cytoplasm] + nitric oxide [extracellular]
   Genes: KLMA_40245

17195. active diffusion: nitric oxide [e]=>[c] (r_1285_4)
   ATP [cytoplasm] + H2O [cytoplasm] + nitric oxide [extracellular] => H+ [cytoplasm] + ADP [cytoplasm] + phosphate [cytoplasm] + nitric oxide [cytoplasm]
   Genes: KLMA_10653

17196. active diffusion: nitric oxide [c]=>[e] (r_1284_5)
   ATP [cytoplasm] + H2O [cytoplasm] + nitric oxide [cytoplasm] => H+ [cytoplasm] + ADP [cytoplasm] + phosphate [cytoplasm] + nitric oxide [extracellular]
   Genes: KLMA_10653

17197. antiport: H+ vs nitric oxide [e]<=>[c] (r_1479_10_rvs)
   H+ [cytoplasm] + nitric oxide [extracellular] => H+ [extracellular] + nitric oxide [cytoplasm]
   Genes: KLMA_30001

17198. antiport: H+ vs nitric oxide [e]<=>[c] (r_1479_10_fwd)
   H+ [extracellular] + nitric oxide [cytoplasm] => H+ [cytoplasm] + nitric oxide [extracellular]
   Genes: KLMA_30001

17199. antiport: H+ vs nitric oxide [e]<=>[c] (r_1479_11_rvs)
   H+ [cytoplasm] + nitric oxide [extracellular] => H+ [extracellular] + nitric oxide [cytoplasm]
   Genes: KLMA_50001

17200. antiport: H+ vs nitric oxide [e]<=>[c] (r_1479_11_fwd)
   H+ [extracellular] + nitric oxide [cytoplasm] => H+ [cytoplasm] + nitric oxide [extracellular]
   Genes: KLMA_50001

17201. antiport: H+ vs nitric oxide [e]<=>[c] (r_1479_12_rvs)
   H+ [cytoplasm] + nitric oxide [extracellular] => H+ [extracellular] + nitric oxide [cytoplasm]
   Genes: KLMA_50327

17202. antiport: H+ vs nitric oxide [e]<=>[c] (r_1479_12_fwd)
   H+ [extracellular] + nitric oxide [cytoplasm] => H+ [cytoplasm] + nitric oxide [extracellular]
   Genes: KLMA_50327

17203. antiport: H+ vs nitric oxide [e]<=>[c] (r_1479_13_rvs)
   H+ [cytoplasm] + nitric oxide [extracellular] => H+ [extracellular] + nitric oxide [cytoplasm]
   Genes: KLMA_60558

17204. antiport: H+ vs nitric oxide [e]<=>[c] (r_1479_13_fwd)
   H+ [extracellular] + nitric oxide [cytoplasm] => H+ [cytoplasm] + nitric oxide [extracellular]
   Genes: KLMA_60558

17205. antiport: H+ vs nitric oxide [e]<=>[c] (r_1479_14_rvs)
   H+ [cytoplasm] + nitric oxide [extracellular] => H+ [extracellular] + nitric oxide [cytoplasm]
   Genes: KLMA_70001

17206. antiport: H+ vs nitric oxide [e]<=>[c] (r_1479_14_fwd)
   H+ [extracellular] + nitric oxide [cytoplasm] => H+ [cytoplasm] + nitric oxide [extracellular]
   Genes: KLMA_70001

17207. antiport: H+ vs nitric oxide [e]<=>[c] (r_1479_15_rvs)
   H+ [cytoplasm] + nitric oxide [extracellular] => H+ [extracellular] + nitric oxide [cytoplasm]
   Genes: KLMA_50233

17208. antiport: H+ vs nitric oxide [e]<=>[c] (r_1479_15_fwd)
   H+ [extracellular] + nitric oxide [cytoplasm] => H+ [cytoplasm] + nitric oxide [extracellular]
   Genes: KLMA_50233

17209. antiport: H+ vs nitric oxide [e]<=>[c] (r_1479_16_rvs)
   H+ [cytoplasm] + nitric oxide [extracellular] => H+ [extracellular] + nitric oxide [cytoplasm]
   Genes: KLMA_30276

17210. antiport: H+ vs nitric oxide [e]<=>[c] (r_1479_16_fwd)
   H+ [extracellular] + nitric oxide [cytoplasm] => H+ [cytoplasm] + nitric oxide [extracellular]
   Genes: KLMA_30276

17211. antiport: H+ vs nitric oxide [e]<=>[c] (r_1479_17_rvs)
   H+ [cytoplasm] + nitric oxide [extracellular] => H+ [extracellular] + nitric oxide [cytoplasm]
   Genes: KLMA_40096

17212. antiport: H+ vs nitric oxide [e]<=>[c] (r_1479_17_fwd)
   H+ [extracellular] + nitric oxide [cytoplasm] => H+ [cytoplasm] + nitric oxide [extracellular]
   Genes: KLMA_40096

17213. antiport: H+ vs nitric oxide [e]<=>[c] (r_1479_18_rvs)
   H+ [cytoplasm] + nitric oxide [extracellular] => H+ [extracellular] + nitric oxide [cytoplasm]
   Genes: KLMA_20544

17214. antiport: H+ vs nitric oxide [e]<=>[c] (r_1479_18_fwd)
   H+ [extracellular] + nitric oxide [cytoplasm] => H+ [cytoplasm] + nitric oxide [extracellular]
   Genes: KLMA_20544

17215. antiport: H+ vs nitric oxide [e]<=>[c] (r_1479_19_rvs)
   H+ [cytoplasm] + nitric oxide [extracellular] => H+ [extracellular] + nitric oxide [cytoplasm]
   Genes: KLMA_20151

17216. antiport: H+ vs nitric oxide [e]<=>[c] (r_1479_19_fwd)
   H+ [extracellular] + nitric oxide [cytoplasm] => H+ [cytoplasm] + nitric oxide [extracellular]
   Genes: KLMA_20151

17217. antiport: H+ vs nitric oxide [e]<=>[c] (r_1479_1_rvs)
   H+ [cytoplasm] + nitric oxide [extracellular] => H+ [extracellular] + nitric oxide [cytoplasm]
   Genes: KLMA_80174

17218. antiport: H+ vs nitric oxide [e]<=>[c] (r_1479_1_fwd)
   H+ [extracellular] + nitric oxide [cytoplasm] => H+ [cytoplasm] + nitric oxide [extracellular]
   Genes: KLMA_80174

17219. antiport: H+ vs nitric oxide [e]<=>[c] (r_1479_20_rvs)
   H+ [cytoplasm] + nitric oxide [extracellular] => H+ [extracellular] + nitric oxide [cytoplasm]
   Genes: KLMA_40084

17220. antiport: H+ vs nitric oxide [e]<=>[c] (r_1479_20_fwd)
   H+ [extracellular] + nitric oxide [cytoplasm] => H+ [cytoplasm] + nitric oxide [extracellular]
   Genes: KLMA_40084

17221. antiport: H+ vs nitric oxide [e]<=>[c] (r_1479_21_rvs)
   H+ [cytoplasm] + nitric oxide [extracellular] => H+ [extracellular] + nitric oxide [cytoplasm]
   Genes: KLMA_50139

17222. antiport: H+ vs nitric oxide [e]<=>[c] (r_1479_21_fwd)
   H+ [extracellular] + nitric oxide [cytoplasm] => H+ [cytoplasm] + nitric oxide [extracellular]
   Genes: KLMA_50139

17223. antiport: H+ vs nitric oxide [e]<=>[c] (r_1479_2_rvs)
   H+ [cytoplasm] + nitric oxide [extracellular] => H+ [extracellular] + nitric oxide [cytoplasm]
   Genes: KLMA_10519

17224. antiport: H+ vs nitric oxide [e]<=>[c] (r_1479_2_fwd)
   H+ [extracellular] + nitric oxide [cytoplasm] => H+ [cytoplasm] + nitric oxide [extracellular]
   Genes: KLMA_10519

17225. antiport: H+ vs nitric oxide [e]<=>[c] (r_1479_3_rvs)
   H+ [cytoplasm] + nitric oxide [extracellular] => H+ [extracellular] + nitric oxide [cytoplasm]
   Genes: KLMA_10008

17226. antiport: H+ vs nitric oxide [e]<=>[c] (r_1479_3_fwd)
   H+ [extracellular] + nitric oxide [cytoplasm] => H+ [cytoplasm] + nitric oxide [extracellular]
   Genes: KLMA_10008

17227. antiport: H+ vs nitric oxide [e]<=>[c] (r_1479_4_rvs)
   H+ [cytoplasm] + nitric oxide [extracellular] => H+ [extracellular] + nitric oxide [cytoplasm]
   Genes: KLMA_10010

17228. antiport: H+ vs nitric oxide [e]<=>[c] (r_1479_4_fwd)
   H+ [extracellular] + nitric oxide [cytoplasm] => H+ [cytoplasm] + nitric oxide [extracellular]
   Genes: KLMA_10010

17229. antiport: H+ vs nitric oxide [e]<=>[c] (r_1479_5_rvs)
   H+ [cytoplasm] + nitric oxide [extracellular] => H+ [extracellular] + nitric oxide [cytoplasm]
   Genes: KLMA_40087

17230. antiport: H+ vs nitric oxide [e]<=>[c] (r_1479_5_fwd)
   H+ [extracellular] + nitric oxide [cytoplasm] => H+ [cytoplasm] + nitric oxide [extracellular]
   Genes: KLMA_40087

17231. antiport: H+ vs nitric oxide [e]<=>[c] (r_1479_6_rvs)
   H+ [cytoplasm] + nitric oxide [extracellular] => H+ [extracellular] + nitric oxide [cytoplasm]
   Genes: KLMA_10789

17232. antiport: H+ vs nitric oxide [e]<=>[c] (r_1479_6_fwd)
   H+ [extracellular] + nitric oxide [cytoplasm] => H+ [cytoplasm] + nitric oxide [extracellular]
   Genes: KLMA_10789

17233. antiport: H+ vs nitric oxide [e]<=>[c] (r_1479_7_rvs)
   H+ [cytoplasm] + nitric oxide [extracellular] => H+ [extracellular] + nitric oxide [cytoplasm]
   Genes: KLMA_40627

17234. antiport: H+ vs nitric oxide [e]<=>[c] (r_1479_7_fwd)
   H+ [extracellular] + nitric oxide [cytoplasm] => H+ [cytoplasm] + nitric oxide [extracellular]
   Genes: KLMA_40627

17235. antiport: H+ vs nitric oxide [e]<=>[c] (r_1479_8_rvs)
   H+ [cytoplasm] + nitric oxide [extracellular] => H+ [extracellular] + nitric oxide [cytoplasm]
   Genes: KLMA_80071

17236. antiport: H+ vs nitric oxide [e]<=>[c] (r_1479_8_fwd)
   H+ [extracellular] + nitric oxide [cytoplasm] => H+ [cytoplasm] + nitric oxide [extracellular]
   Genes: KLMA_80071

17237. antiport: H+ vs nitric oxide [e]<=>[c] (r_1479_9_rvs)
   H+ [cytoplasm] + nitric oxide [extracellular] => H+ [extracellular] + nitric oxide [cytoplasm]
   Genes: KLMA_10009

17238. antiport: H+ vs nitric oxide [e]<=>[c] (r_1479_9_fwd)
   H+ [extracellular] + nitric oxide [cytoplasm] => H+ [cytoplasm] + nitric oxide [extracellular]
   Genes: KLMA_10009

17239. diffusion: nitric oxide [c]=>[e] (r_1680_1)
   nitric oxide [cytoplasm] => nitric oxide [extracellular]
   Genes: KLMA_40152

17240. diffusion: nitric oxide [c]=>[e] (r_1680_2)
   nitric oxide [cytoplasm] => nitric oxide [extracellular]
   Genes: KLMA_10689

17241. diffusion: nitric oxide [c]=>[e] (r_1680_3)
   nitric oxide [cytoplasm] => nitric oxide [extracellular]
   Genes: KLMA_50112

17242. diffusion: nitric oxide [c]=>[e] (r_1680_4)
   nitric oxide [cytoplasm] => nitric oxide [extracellular]
   Genes: KLMA_70218

17243. diffusion: nitric oxide [c]=>[e] (r_1680_5)
   nitric oxide [cytoplasm] => nitric oxide [extracellular]
   Genes: KLMA_10527

17244. diffusion: nitric oxide [c]=>[e] (r_1680_6)
   nitric oxide [cytoplasm] => nitric oxide [extracellular]
   Genes: KLMA_80235

17245. active diffusion: palmitate [c]=>[e] (r_1288_1)
   ATP [cytoplasm] + H2O [cytoplasm] + palmitate [cytoplasm] => H+ [cytoplasm] + ADP [cytoplasm] + phosphate [cytoplasm] + palmitate [extracellular]
   Genes: KLMA_20644

17246. active diffusion: palmitate [m]=>[c] (r_1291)
   ATP [cytoplasm] + H2O [cytoplasm] + palmitate [extracellular] => H+ [cytoplasm] + ADP [cytoplasm] + phosphate [cytoplasm] + palmitate [cytoplasm]
   Genes: KLMA_20193

17247. active diffusion: palmitate [c]=>[e] (r_1288_2)
   ATP [cytoplasm] + H2O [cytoplasm] + palmitate [cytoplasm] => H+ [cytoplasm] + ADP [cytoplasm] + phosphate [cytoplasm] + palmitate [extracellular]
   Genes: KLMA_50118

17248. active diffusion: palmitate [c]=>[e] (r_1288_3)
   ATP [cytoplasm] + H2O [cytoplasm] + palmitate [cytoplasm] => H+ [cytoplasm] + ADP [cytoplasm] + phosphate [cytoplasm] + palmitate [extracellular]
   Genes: KLMA_70191

17249. active diffusion: palmitate [c]=>[e] (r_1288_4)
   ATP [cytoplasm] + H2O [cytoplasm] + palmitate [cytoplasm] => H+ [cytoplasm] + ADP [cytoplasm] + phosphate [cytoplasm] + palmitate [extracellular]
   Genes: KLMA_10710

17250. active diffusion: palmitate [c]=>[e] (r_1288_5)
   ATP [cytoplasm] + H2O [cytoplasm] + palmitate [cytoplasm] => H+ [cytoplasm] + ADP [cytoplasm] + phosphate [cytoplasm] + palmitate [extracellular]
   Genes: KLMA_50290

17251. active diffusion: palmitate [c]=>[m] (r_1289_1)
   H2O [mitochondrion] + ATP [mitochondrion] + palmitate [cytoplasm] => H+ [mitochondrion] + ADP [mitochondrion] + phosphate [mitochondrion] + palmitate [mitochondrion]
   Genes: KLMA_10257

17252. active diffusion: palmitate [m]=>[c] (r_1290_1)
   H2O [mitochondrion] + ATP [mitochondrion] + palmitate [mitochondrion] => H+ [mitochondrion] + ADP [mitochondrion] + phosphate [mitochondrion] + palmitate [cytoplasm]
   Genes: KLMA_80322